One subsystem of Ectocarpus_Saccharina_orthofinder (natJimenez/eukaryo_methods), a genome-scale metabolic model of an organism or community that the file does not name: 5 reactions and 29 genes.

1. aldehyde dehydrogenase [NAD(P)+]
   an aldehyde + NADP+ + H2O -> 2 H+ + a carboxylate + NADPH  (cytosol)
   Genes: CBJ32109.1

2. aldehyde dehydrogenase (NAD)
   an aldehyde + NAD+ + H2O -> a carboxylate + NADH + 2 H+  (cytosol)
   Genes: (CBJ32109.1) or (CBJ25555.1) or (CBJ33263.1) or (CBN74996.1) or (CBN79171.1) or (CBJ33402.1) or (CBJ26967.1) or (CBJ33088.1)

3. NAD+ kinase
   NAD+ + ATP -> H+ + NADP+ + ADP  (cytosol)
   Genes: (CBJ29816.1) or (CBN78285.1) or (CBN79989.1) or (CBN76438.1) or (CBN74381.1) or (CBJ32618.1) or (CBN74380.1)

4. NADH kinase
   ATP + NADH -> H+ + NADPH + ADP  (cytosol)
   Genes: (CBN78285.1) or (CBJ29816.1)

5. NADH:ubiquinone oxidoreductase
   a ubiquinone + NADH + H+ -> an ubiquinol + NAD+  (cytosol)
   Genes: (CBN79990.1) or (CBJ29333.1) or (CBJ32673.1) or (CBN76274.1) or (CBN74464.1) or (CBN78924.1) or (CBN78752.1) or (CBN75611.1) or (CBJ26181.1) or (CBN75203.1) or (CBJ27523.1) or (CBN78476.1) or (CBN78336.1) or (CBJ48598.1)

Subsystem: mitochondrial NADPH production (yeast)